Lactobacillus brantae DSM 23927 (Tjmoutinho/Lactobacillus): Galactose metabolism
Organism: Lacticaseibacillus brantae DSM 23927
13 reactions and 11 genes.
The model file names no subsystems; reactions are grouped by the subsystem or pathway that their identifiers have in BiGG, VMH, KEGG or MetaCyc, so a group may be only a fragment of its pathway.

reaction | equation | compartment | EC | gene rule | PMID
UTP:D-Tagatose 6-phosphate 1-phosphotransferase | UTP + D-Tagatose 6-phosphate <-> UDP + H+ + D-Tagatose 1,6-biphosphate | cytosol | 2.7.1.11 | 1423727_._3_._peg_._1724 | -
CTP:D-Tagatose 6-phosphate 1-phosphotransferase | CTP + D-Tagatose 6-phosphate <-> H+ + CDP + D-Tagatose 1,6-biphosphate | cytosol | 2.7.1.11 | 1423727_._3_._peg_._1724 | -
ATP:D-tagatose-6-phosphate 1-phosphotransferase | ATP + D-Tagatose 6-phosphate <-> ADP + H+ + D-Tagatose 1,6-biphosphate | cytosol | 2.7.1.11, 2.7.1.144, 2.7.1.56 | ((1423727_._3_._peg_._1444 or 1423727_._3_._peg_._997) and 1423727_._3_._peg_._284) or 1423727_._3_._peg_._298 or 1423727_._3_._peg_._1724 or 1423727_._3_._peg_._448 | -
ITP:D-Tagatose 6-phosphate 1-phosphotransferase | ITP + D-Tagatose 6-phosphate <-> H+ + IDP + D-Tagatose 1,6-biphosphate | cytosol | 2.7.1.11 | 1423727_._3_._peg_._1724 | -
D-tagatose 1,6-bisphosphate D-glyceraldehyde-3-phosphate-lyase (glycerone-phosphate-forming) | D-Tagatose 1,6-biphosphate <-> Glycerone-phosphate + Glyceraldehyde3-phosphate | cytosol | 4.1.2.40 | 1423727_._3_._peg_._1445 | -
UDPglucose 4-epimerase | UDP-glucose <-> UDP-galactose | cytosol | 5.1.3.2 | 1423727_._3_._peg_._449 | -
UDP-D-galactopyranose furanomutase | UDP-galactose <-> UDP-D-galacto-1,4-furanose | cytosol | 5.4.99.9 | 1423727_._3_._peg_._1881 | -
UTP:alpha-D-galactose-1-phosphate uridylyltransferase | UTP + D-Galactose 1-phosphate <-> PPi + UDP-galactose | cytosol | 2.7.7.10 | 1423727_._3_._peg_._450 | -
a-galactosidase (stachyose) | H2O + Stachyose -> Galactose + Melitose | cytosol | 3.2.1.22 | 1423727_._3_._peg_._1332 | -
melibiose galactohydrolase | H2O + Melibiose <-> D-Glucose + Galactose | cytosol | 3.2.1.22 | 1423727_._3_._peg_._1332 | -
ATP:D-galactose 1-phosphotransferase | ATP + Galactose <-> ADP + H+ + D-Galactose 1-phosphate | cytosol | 2.7.1.6 | 1423727_._3_._peg_._448 | -
Raffinose galactohydrolase | H2O + Melitose -> Sucrose + Galactose | cytosol | 3.2.1.22 | 1423727_._3_._peg_._1332 | -
rxn03838 | H2O + Manninotriose -> Galactose + Melibiose | cytosol | 3.2.1.22 | 1423727_._3_._peg_._1332 | -